Lactobacillus gigeriorum DSM 23908 = CRBIP 24.85 (Tjmoutinho/Lactobacillus): Reactions with no subsystem (part 2 of 2)
Organism: Lactobacillus gigeriorum DSM 23908 = CRBIP 24.85
238 reactions and 171 genes.

115. beta-D-fructose-2,6-bisphosphate 2-phosphohydrolase, EC 3.1.3.46
   H2O + D-Fructose 2,6-bisphosphate <=> Phosphate + 2 H+ + D-fructose-6-phosphate  (cytosol)
   Genes: 1423751_._3_._peg_._1435

116. Maltodextrin glucosidase (maltoheptaose)
   H2O + Maltoheptaose <=> D-Glucose + Maltohexaose  (cytosol)
   Genes: 1423751_._3_._peg_._546

117. RNA transcription
   => RNA transcription  (cytosol)
   Genes: 1423751_._3_._peg_._1030 and 1423751_._3_._peg_._1062 and 1423751_._3_._peg_._1063 and 1423751_._3_._peg_._1659 and 1423751_._3_._peg_._1932 and 1423751_._3_._peg_._1933 and 1423751_._3_._peg_._226 and 1423751_._3_._peg_._258 and 1423751_._3_._peg_._657

118. CDP-diacylglycerol synthetase (n-C12:0), EC 2.7.7.41
   CTP + 1,2-didodecanoyl-sn-glycerol 3-phosphate <=> PPi + H+ + CDP-1,2-didodecanoylglycerol  (cytosol)
   Genes: 1423751_._3_._peg_._231

119. alpha-D-Hexose 1-phosphate 1,6-phosphomutase, EC 5.4.2.2
   alpha-D-Hexose 1-phosphate <=> alpha-D-Hexose 6-phosphate  (cytosol)
   Genes: 1423751_._3_._peg_._543

120. aminopeptidase, EC 3.4.13.18
   H2O + Ala-Leu => L-Alanine + L-Leucine  (cytosol)
   Genes: 1423751_._3_._peg_._197 or 1423751_._3_._peg_._1525

121. isotetradecanoyl-lipoteichoic acid synthesis (n=24), linked, unsubstituted, EC 2.7.8.12
   24 CDPglycerol + Diglucosyl-1,2 diisotetradecanoylglycerol <=> 24 CMP + 24 H+ + Isotetradecanoyllipoteichoic acid (n=24), linked, unsubstituted  (cytosol)
   Genes: 1423751_._3_._peg_._777

122. isotetradecanoyl-lipoteichoic acid synthesis (n=24), unlinked, D-alanine substituted
   24 ATP + 24 D-Alanine + Isotetradecanoyllipoteichoic acid (n=24), linked, unsubstituted => 24 PPi + 24 AMP + 48 H+ + Isotetradecanoyllipoteichoic acid (n=24), linked, D-alanine substituted  (cytosol)
   Genes: 1423751_._3_._peg_._1476

123. isotetradecanoyl-lipoteichoic acid synthesis (n=24), linked, glucose substituted, EC 2.4.1.52
   24 UDP-glucose + Isotetradecanoyllipoteichoic acid (n=24), linked, unsubstituted <=> 24 UDP + Isotetradecanoyllipoteichoic acid (n=24), linked, glucose substituted  (cytosol)
   Genes: 1423751_._3_._peg_._773

124. Secondary_alcohol:NAD+ oxidoreductase, EC 1.1.1.1
   NAD + Secondary alcohol <=> NADH + H+ + Ketone  (cytosol)
   Genes: 1423751_._3_._peg_._1487 or 1423751_._3_._peg_._345

125. Protein biosynthesis
   => Protein biosynthesis  (cytosol)
   Genes: 1423751_._3_._peg_._1023 and 1423751_._3_._peg_._1024 and 1423751_._3_._peg_._1029 and 1423751_._3_._peg_._1031 and 1423751_._3_._peg_._1032 and 1423751_._3_._peg_._1033 and 1423751_._3_._peg_._1037 and 1423751_._3_._peg_._1038 and 1423751_._3_._peg_._1039 and 1423751_._3_._peg_._1040 and 1423751_._3_._peg_._1041 and 1423751_._3_._peg_._1042 and 1423751_._3_._peg_._1043 and 1423751_._3_._peg_._1044 and 1423751_._3_._peg_._1045 and 1423751_._3_._peg_._1046 and 1423751_._3_._peg_._1047 and 1423751_._3_._peg_._1048 and 1423751_._3_._peg_._1049 and 1423751_._3_._peg_._1050 and 1423751_._3_._peg_._1051 and 1423751_._3_._peg_._1052 and 1423751_._3_._peg_._1053 and 1423751_._3_._peg_._1054 and 1423751_._3_._peg_._1055 and 1423751_._3_._peg_._1056 and 1423751_._3_._peg_._1057 and 1423751_._3_._peg_._1059 and 1423751_._3_._peg_._1060 and 1423751_._3_._peg_._1068 and 1423751_._3_._peg_._1072 and 1423751_._3_._peg_._1083 and 1423751_._3_._peg_._1113 and 1423751_._3_._peg_._1117 and 1423751_._3_._peg_._1132 and 1423751_._3_._peg_._1169 and 1423751_._3_._peg_._1170 and 1423751_._3_._peg_._1311 and 1423751_._3_._peg_._1505 and 1423751_._3_._peg_._1512 and 1423751_._3_._peg_._1526 and 1423751_._3_._peg_._1527 and 1423751_._3_._peg_._1545 and 1423751_._3_._peg_._1550 and 1423751_._3_._peg_._1551 and 1423751_._3_._peg_._1567 and 1423751_._3_._peg_._1568 and 1423751_._3_._peg_._1571 and 1423751_._3_._peg_._1646 and 1423751_._3_._peg_._1648 and 1423751_._3_._peg_._1650 and 1423751_._3_._peg_._1658 and 1423751_._3_._peg_._1737 and 1423751_._3_._peg_._1771 and 1423751_._3_._peg_._1772 and 1423751_._3_._peg_._1780 and 1423751_._3_._peg_._1781 and 1423751_._3_._peg_._19 and 1423751_._3_._peg_._236 and 1423751_._3_._peg_._246 and 1423751_._3_._peg_._251 and 1423751_._3_._peg_._302 and 1423751_._3_._peg_._408 and 1423751_._3_._peg_._42 and 1423751_._3_._peg_._47 and 1423751_._3_._peg_._640 and 1423751_._3_._peg_._641 and 1423751_._3_._peg_._648 and 1423751_._3_._peg_._654 and 1423751_._3_._peg_._655 and 1423751_._3_._peg_._681 and 1423751_._3_._peg_._743 and 1423751_._3_._peg_._787 and 1423751_._3_._peg_._788 and 1423751_._3_._peg_._789

126. CDP-diacylglycerol synthetase (n-C16:1), EC 2.7.7.41
   CTP + 1,2-dihexadec-9-enoyl-sn-glycerol 3-phosphate <=> PPi + H+ + CDP-1,2-dihexadec-9-enoylglycerol  (cytosol)
   Genes: 1423751_._3_._peg_._231

127. anteisopentadecanoyl-phosphatidate cytidylyltransferase, EC 2.7.7.41
   CTP + 1,2-dianteisopentadecanoyl-sn-glycerol 3-phosphate <=> PPi + H+ + CDP-1,2-dianteisopentadecanoylglycerol  (cytosol)
   Genes: 1423751_._3_._peg_._231

128. Maltodextrin glucosidase (dextrin)
   5 H2O + Dextrin => 6 D-Glucose  (cytosol)
   Genes: 1423751_._3_._peg_._546

129. UDPglucosamine 4-epimerase, EC 5.1.3.16
   UDP-glucosamine <=> UDP-galactosamine  (cytosol)
   Genes: 1423751_._3_._peg_._1876 or 1423751_._3_._peg_._900

130. Arbutin 6-phosphate glucohydrolase, EC 3.2.1.86
   H2O + Arbutin-6P <=> D-glucose-6-phosphate + Quinol  (cytosol)
   Genes: 1423751_._3_._peg_._1754 or 1423751_._3_._peg_._341 or 1423751_._3_._peg_._763 or 1423751_._3_._peg_._797 or 1423751_._3_._peg_._868 or 1423751_._3_._peg_._921 or 1423751_._3_._peg_._960

131. O-Acylcarnitine acylhydrolase, EC 3.1.1.28
   H2O + O-Acylcarnitine <=> Carboxylic acid + H+ + Carnitine  (cytosol)
   Genes: 1423751_._3_._peg_._169

132. rxn07056, EC 3.5.1.1, 3.5.1.12, 3.5.1.19
   H2O + Amide <=> NH3 + Carboxylic acid  (cytosol)
   Genes: 1423751_._3_._peg_._938

133. 6-phospho-beta-glucosidase
   H2O + Salicin-6P => D-glucose-6-phosphate + Saligenin  (cytosol)
   Genes: 1423751_._3_._peg_._1754 or 1423751_._3_._peg_._341 or 1423751_._3_._peg_._763 or 1423751_._3_._peg_._797 or 1423751_._3_._peg_._868 or 1423751_._3_._peg_._921 or 1423751_._3_._peg_._960

134. citrate oxaloacetate-lyase (forming acetate from the pro-S carboxymethyl group of citrate), EC 4.1.3.6
   Citrate <=> Acetate + Oxaloacetate  (cytosol)
   Genes: 1423751_._3_._peg_._621 or 1423751_._3_._peg_._622 or 1423751_._3_._peg_._620

135. ATP:erythritol 4-phosphotransferase, EC 2.7.1.27
   ATP + Phycite <=> ADP + D-Erythritol 4-phosphate  (cytosol)
   Genes: 1423751_._3_._peg_._551

136. rxn04132
   H2O + 5-Hydroxyisourate => CO2 + H+ + (R)-Allantoin  (cytosol)

137. anteisopentadecanoyl-lipoteichoic acid synthesis (n=24), linked, unsubstituted, EC 2.7.8.12
   24 CDPglycerol + Diglucosyl-1,2 dianteisopentadecanoylglycerol <=> 24 CMP + 24 H+ + Anteisopentadecanoyllipoteichoic acid (n=24), linked, unsubstituted  (cytosol)
   Genes: 1423751_._3_._peg_._777

138. anteisopentadecanoyl-lipoteichoic acid synthesis (n=24), linked, glucose substituted, EC 2.4.1.52
   24 UDP-glucose + Anteisopentadecanoyllipoteichoic acid (n=24), linked, unsubstituted <=> 24 UDP + Anteisopentadecanoyllipoteichoic acid (n=24), linked, glucose substituted  (cytosol)
   Genes: 1423751_._3_._peg_._773

139. anteisopentadecanoyl-lipoteichoic acid synthesis (n=24), unlinked, D-alanine substituted
   24 ATP + 24 D-Alanine + Anteisopentadecanoyllipoteichoic acid (n=24), linked, unsubstituted => 24 PPi + 24 AMP + 47 H+ + Anteisopentadecanoyllipoteichoic acid (n=24), linked, D-alanine substituted  (cytosol)
   Genes: 1423751_._3_._peg_._1476

140. ATP:protein-L-histidine N(pi)-phosphotransferase, EC 2.7.13.1
   ATP + Protein histidine <=> ADP + H+ + Protein N-pros-phosphohistidine  (cytosol)
   Genes: 1423751_._3_._peg_._83

141. CDP-diacylglycerol synthetase (n-C18:1), EC 2.7.7.41
   CTP + 1,2-dioctadec-11-enoyl-sn-glycerol 3-phosphate <=> PPi + H+ + CDP-1,2-dioctadec-11-enoylglycerol  (cytosol)
   Genes: 1423751_._3_._peg_._231

142. rxn06750, EC 2.4.99.8
   CMP-N-acetylneuraminate + GM2 <=> CMP + H+ + GD2  (cytosol)
   Genes: 1423751_._3_._peg_._1518

143. CDP-diacylglycerol synthetase (n-C16:0), EC 2.7.7.41
   CTP + 1,2-dihexadecanoyl-sn-glycerol 3-phosphate <=> PPi + H+ + CDP-1,2-dihexadecanoylglycerol  (cytosol)
   Genes: 1423751_._3_._peg_._231

144. PPTT, EC 2.5.1.-, 2.5.1.33
   Isopentenyldiphosphate + pendp => PPi + H+ + all-trans-Hexaprenyl diphosphate  (cytosol)
   Genes: 1423751_._3_._peg_._1397

145. trans-hexaprenyltranstransferase, EC 2.5.1.-, 2.5.1.30
   Isopentenyldiphosphate + all-trans-Hexaprenyl diphosphate => PPi + H+ + all-trans-Heptaprenyl diphosphate  (cytosol)
   Genes: 1423751_._3_._peg_._1397

146. rxn12008, EC 2.5.1.-
   Isopentenyldiphosphate + all-trans-Heptaprenyl diphosphate => PPi + H+ + Farnesylfarnesylgeraniol  (cytosol)

147. [Protein]-L-serine epimerase, EC 5.1.1.16
   Protein serine <=> [Protein]-D-serine  (cytosol)
   Genes: 1423751_._3_._peg_._584

148. ADP:D-ribose-5-phosphate adenylyltransferase, EC 2.7.7.35
   ADP + ribose-5-phosphate <=> Phosphate + ADPribose  (cytosol)
   Genes: 1423751_._3_._peg_._771

149. isopentadecanoyl-lipoteichoic acid synthesis (n=24), linked, unsubstituted, EC 2.7.8.12
   24 CDPglycerol + Diglucosyl-1,2 diisopentadecanoylglycerol <=> 24 CMP + 24 H+ + Isopentadecanoyllipoteichoic acid (n=24), linked, unsubstituted  (cytosol)
   Genes: 1423751_._3_._peg_._777

150. isopentadecanoyl-lipoteichoic acid synthesis (n=24), linked, glucose substituted, EC 2.4.1.52
   24 UDP-glucose + Isopentadecanoyllipoteichoic acid (n=24), linked, unsubstituted <=> 24 UDP + Isopentadecanoyllipoteichoic acid (n=24), linked, glucose substituted  (cytosol)
   Genes: 1423751_._3_._peg_._773

151. isopentadecanoyl-lipoteichoic acid synthesis (n=24), unlinked, D-alanine substituted
   24 ATP + 24 D-Alanine + Isopentadecanoyllipoteichoic acid (n=24), linked, unsubstituted => 24 PPi + 24 AMP + 48 H+ + Isopentadecanoyllipoteichoic acid (n=24), linked, D-alanine substituted  (cytosol)
   Genes: 1423751_._3_._peg_._1476

152. CMP-N-acetylneuraminate:alpha-N-acetylneuraminyl-2,3-beta-D-galactoside alpha-2,8-N-acetylneuraminyltransferase, EC 2.4.99.8
   CMP-N-acetylneuraminate + alpha-N-Acetylneuraminyl-2,3-beta-D-galactosyl-R <=> CMP + H+ + alpha-N-Acetylneuraminyl-2,8-alpha-N-acetylneuraminyl-2,3-beta-D- galactosyl-R  (cytosol)
   Genes: 1423751_._3_._peg_._1518

153. Lysolecithin 2,3-acylmutase, EC 5.4.1.1
   3-Lysolecithin <=> 2-Lysolecithin  (cytosol)
   Genes: 1423751_._3_._peg_._105

154. isopentadecanoyl-phosphatidate cytidylyltransferase, EC 2.7.7.41
   CTP + 1,2-diisopentadecanoyl-sn-glycerol 3-phosphate <=> PPi + H+ + CDP-1,2-diisopentadecanoylglycerol  (cytosol)
   Genes: 1423751_._3_._peg_._231

155. Dihydrolipoamide:NAD+ oxidoreductase, EC 1.8.1.4
   NAD + Dihydrolipoamide <=> NADH + H+ + Lipoamide  (cytosol)
   Genes: 1423751_._3_._peg_._1272 or 1423751_._3_._peg_._1840

156. 6-phospho-beta-D-glucosyl-(1->4)-D-glucose 6-phosphoglucohydrolase, EC 3.2.1.86
   H2O + cellobiose 6-phoshate => D-Glucose + D-glucose-6-phosphate  (cytosol)
   Genes: (1423751_._3_._peg_._1754 or 1423751_._3_._peg_._341 or 1423751_._3_._peg_._763 or 1423751_._3_._peg_._797 or 1423751_._3_._peg_._868 or 1423751_._3_._peg_._921 or 1423751_._3_._peg_._960) or (1423751_._3_._peg_._1754 or 1423751_._3_._peg_._341 or 1423751_._3_._peg_._763 or 1423751_._3_._peg_._797 or 1423751_._3_._peg_._868 or 1423751_._3_._peg_._921 or 1423751_._3_._peg_._960)

157. myristoyl-lipoteichoic acid synthesis (n=24), linked, unsubstituted, EC 2.7.8.12
   24 CDPglycerol + Diglucosyl-1,2 dimyristoylglycerol <=> 24 CMP + 24 H+ + Myristoyllipoteichoic acid (n=24), linked, unsubstituted  (cytosol)
   Genes: 1423751_._3_._peg_._777

158. myristoyl-lipoteichoic acid synthesis (n=24), unlinked, D-alanine substituted
   24 ATP + 24 D-Alanine + Myristoyllipoteichoic acid (n=24), linked, unsubstituted => 24 PPi + 24 AMP + 50 H+ + Myristoyllipoteichoic acid (n=24), linked, D-alanine substituted  (cytosol)
   Genes: 1423751_._3_._peg_._1476

159. myristoyl-lipoteichoic acid synthesis (n=24), linked, glucose substituted, EC 2.4.1.52
   24 UDP-glucose + Myristoyllipoteichoic acid (n=24), linked, unsubstituted <=> 24 UDP + Myristoyllipoteichoic acid (n=24), linked, glucose substituted  (cytosol)
   Genes: 1423751_._3_._peg_._773

160. Undecaprenyl-diphospho-N-acetylmuramoyl-(N-acetylglucosamine)-, EC 6.3.1.2
   ATP + NH3 + Undecaprenyl-diphospho-N-acetylmuramoyl--N-acetylglucosamine-L-ala-D-glu-meso-2-6-diaminopimeloyl-D-ala-D-ala => ADP + Phosphate + H+ + Undecaprenyl-diphospho-N-acetylmuramoyl-(N-acetylglucosamine)-L-alanyl-D-glutaminyl-meso-2,6-diaminopimeloyl-D-alanyl-D-alanine  (cytosol)
   Genes: 1423751_._3_._peg_._1538

161. CDP-glycerol:poly(glycerophosphate) glycerophosphotransferase, EC 2.7.8.12
   45 CDPglycerol + N-Acetyl-beta-D-mannosaminyl-1,4-N-acetyl-D- glucosaminyldiphosphoundecaprenol <=> 45 CMP + 45 H+ + Prenol-45n teichoic acid  (cytosol)
   Genes: 1423751_._3_._peg_._777 and 1423751_._3_._peg_._777

162. Poly(glycerol-phosphate) alpha-glucosyltransferase, EC 2.4.1.52
   45 UDP-glucose + Prenol-45n teichoic acid <=> 45 UDP + Prenol-45n teichoic acid-glucose substituted  (cytosol)
   Genes: 1423751_._3_._peg_._773

163. D-alanine-poly(phosphoribitol) ligase, EC 6.1.1.13
   45 ATP + 45 D-Alanine + Prenol-45n teichoic acid => 45 PPi + 45 AMP + 90 H+ + Prenol-45n teichoic acid-alanine substituted  (cytosol)
   Genes: 1423751_._3_._peg_._1473 and 1423751_._3_._peg_._1474 and 1423751_._3_._peg_._1476

164. adenylate kinase (Inorganic triphosphate)
   AMP + Triphosphate <=> ADP + PPi  (cytosol)
   Genes: 1423751_._3_._peg_._1035

165. rxn04133
   H2O + 5-Hydroxyisourate => CO2 + H+ + Allantoin  (cytosol)

166. palmitoyl-lipoteichoic acid synthesis (n=24), linked, unsubstituted, EC 2.7.8.12
   24 CDPglycerol + Diglucosyl-1,2 dipalmitoylglycerol <=> 24 CMP + 24 H+ + Palmitoyllipoteichoic acid (n=24), linked, unsubstituted  (cytosol)
   Genes: 1423751_._3_._peg_._777

167. palmitoyl-lipoteichoic acid synthesis (n=24), linked, glucose substituted, EC 2.4.1.52
   24 UDP-glucose + Palmitoyllipoteichoic acid (n=24), linked, unsubstituted <=> 24 UDP + Palmitoyllipoteichoic acid (n=24), linked, glucose substituted  (cytosol)
   Genes: 1423751_._3_._peg_._773

168. palmitoyl-lipoteichoic acid synthesis (n=24), unlinked, D-alanine substituted
   24 ATP + 24 D-Alanine + Palmitoyllipoteichoic acid (n=24), linked, unsubstituted => 24 PPi + 24 AMP + 48 H+ + Palmitoyllipoteichoic acid (n=24), linked, D-alanine substituted  (cytosol)
   Genes: 1423751_._3_._peg_._1476

169. hydrogen peroxide reductase (thioredoxin), EC 1.11.1.-
   H2O2 + trdrd => 2 H2O + trdox  (cytosol)
   Genes: Thioredoxin

170. rxn06759, EC 2.4.99.8
   CMP-N-acetylneuraminate + GM1 <=> CMP + H+ + GD1b  (cytosol)
   Genes: 1423751_._3_._peg_._1518

171. CDP-diacylglycerol synthetase (n-C14:0), EC 2.7.7.41
   CTP + 1,2-ditetradecanoyl-sn-glycerol 3-phosphate <=> PPi + H+ + CDP-1,2-ditetradecanoylglycerol  (cytosol)
   Genes: 1423751_._3_._peg_._231

172. Cobalt-precorrin-2 C(20)-methyltransferase, EC 2.1.1.151
   S-Adenosyl-homocysteine + Cobalt-precorrin 3 => S-Adenosyl-L-methionine + 2 H+ + Cobalt-precorrin 2  (cytosol)

173. cob(II)yrinic acid a,c-diamide reductase
   NAD + H+ + 2 Cob(I)yrinate diamide => NADH + 2 Cob(II)yrinate diamide  (cytosol)

174. 2-octaprenyl-6-methoxyphenol hydroxylase
   O2 + 2-Octaprenyl-6-methoxyphenol => H2O + 2-Octaprenyl-6-methoxy-1,4-benzoquinone  (cytosol)

175. precorrin-6Y C5,15-methyltransferase (decarboxylating), EC 2.1.1.132
   CO2 + 2 S-Adenosyl-homocysteine + H+ + Cobalt-precorrin 8 => 2 S-Adenosyl-L-methionine + Cobalt-precorrin 6B  (cytosol)

176. Lysophospholipase L1 (2-acylglycerophosphoglycerol, n-C18:0) (periplasm), EC 3.1.1.5
   H+ + ocdca + Glycerophosphoglycerol => H2O + 1-Acyl-sn-glycero-3-phosphoglycerol octadecanoyl  (cytosol)

177. Phospholipase A2 (phosphatidylglycerol, n-C18:0) (periplasm), EC 3.1.1.4
   H+ + ocdca + 1-Acyl-sn-glycero-3-phosphoglycerol octadecanoyl => H2O + Phosphatidylglycerol dioctadecanoyl  (cytosol)

178. stearoyl-cardiolipin synthase
   2 Phosphatidylglycerol dioctadecanoyl => Glycerol + Stearoylcardiolipin (B. subtilis)  (cytosol)

179. 2-octaprenylphenol hydroxylase
   O2 + 2 2-Octaprenylphenol => 2 2-Octaprenyl-6-hydroxyphenol  (cytosol)

180. S-adenosylmethione:2-demthylmenaquinone methyltransferase (menaquinone 7)
   S-Adenosyl-homocysteine + H+ + Menaquinone 7 => S-Adenosyl-L-methionine + 2dmmq7  (cytosol)

181. 1,4-dihydroxy-2-naphthoate octaprenyltransferase
   NADH + CO2 + PPi + H+ + 2dmmq7 => NAD + 1-4-Dihydroxy-2-naphthoate + all-trans-Heptaprenyl diphosphate  (cytosol)

182. TECA4S
   H2O + 30 UDP-glucose + 30 UDP-N-acetyl-D-galactosamine => 30 UDP + 30 H+ + 30 UMP + tcam  (cytosol)

183. Lysophospholipase L2 (2-acylglycerophosphoethanolamine, n-C18:0), EC 3.1.1.5
   H+ + Glycerophosphoethanolamine + ocdca => H2O + 2-Acyl-sn-glycero-3-phosphoethanolamine (n-C18:0)  (cytosol)

184. Phospholipase A1 (phosphatidylethanolamine, n-C18:0) (periplasm), EC 3.1.1.32
   H+ + ocdca + 2-Acyl-sn-glycero-3-phosphoethanolamine (n-C18:0) => H2O + phosphatidylethanolamine dioctadecanoyl  (cytosol)

185. precorrin-5 C1-methyltransferase, EC 2.1.1.-
   S-Adenosyl-homocysteine + H+ + Acetaldehyde + Cobalt-precorrin 6 => H2O + S-Adenosyl-L-methionine + Cobalt-precorrin 5  (cytosol)

186. 8-methyl-3-hydroxy-decanoyl-ACP hydro-lyase, EC 4.2.1.0
   8-methyl-3-hydroxy-decanoyl-ACP => H2O + 8-methyl-trans-dec-2-enoyl-ACP  (cytosol)

187. 8-methyl-trans-dec-2-enoyl-ACP:NAD+ oxidoreductase (A-specific), EC 1.3.1.0
   NADH + H+ + 8-methyl-trans-dec-2-enoyl-ACP => NAD + 8-methyl-decanoyl-ACP  (cytosol)

188. 8-methyl-decanoyl-ACP:malonyl-[acyl-carrier-protein] C-acyltransferase (decarboxylating), EC 2.3.1.0
   Malonyl-acyl-carrierprotein- + 8-methyl-decanoyl-ACP => CO2 + ACP + 10-methyl-3-oxo-dodecanoyl-ACP  (cytosol)

189. 3-methylbutanoyl-CoA:[acyl-carrier-protein] transferase, EC 2.3.1.0
   Isovaleryl-CoA + ACP => CoA + H+ + isovaleryl-ACP  (cytosol)

190. 3-methylbutanoyl-ACP:malonyl-[acyl-carrier-protein] C-acyltransferase (decarboxylating), EC 2.3.1.0
   Malonyl-acyl-carrierprotein- + isovaleryl-ACP => CO2 + ACP + 5-methyl-3-oxo-hexanoyl-ACP  (cytosol)

191. Fatty acid biosynthesis (n-C18:0)
   8 H2O + 16 NADP + 7 CO2 + 7 ACP + Octadecanoyl-ACP => 16 NADPH + 15 H+ + Acetoacetyl-ACP + 7 Malonyl-acyl-carrierprotein-  (cytosol)

192. 6-methyl-octanoyl-ACP:malonyl-[acyl-carrier-protein] C-acyltransferase (decarboxylating), EC 2.3.1.0
   Malonyl-acyl-carrierprotein- + 6-methyl-octanoyl-ACP => CO2 + ACP + 8-methyl-3-oxo-decanoyl-ACP  (cytosol)

193. 2-methylbutanoyl-CoA:[acyl-carrier-protein] transferase, EC 2.3.1.0
   2-Methylbutyryl-CoA + ACP => CoA + H+ + 2-methylbutyryl-ACP  (cytosol)

194. 4-methyl-3-oxo-hexanoyl-ACP:malonyl-[acyl-carrier-protein] C-acyltransferase (decarboxylating), EC 2.3.1.0
   Malonyl-acyl-carrierprotein- + 2-methylbutyryl-ACP => CO2 + ACP + 4-methyl-3-oxo-hexanoyl-ACP  (cytosol)

195. 4-methyl-3-oxo-hexanoyl-ACP:NADP+ oxidoreductase, EC 1.1.1.0
   NADPH + H+ + 4-methyl-3-oxo-hexanoyl-ACP => NADP + 4-methyl-3-hydroxy-hexanoyl-ACP  (cytosol)

196. 4-methyl-3-hydroxy-hexanoyl-ACP hydro-lyase, EC 4.2.1.0
   4-methyl-3-hydroxy-hexanoyl-ACP => H2O + 4-methyl-trans-hex-2-enoyl-ACP  (cytosol)

197. 4-methyl-trans-hex-2-enoyl-ACP:NAD+ oxidoreductase (A-specific), EC 1.3.1.0
   NADH + H+ + 4-methyl-trans-hex-2-enoyl-ACP => NAD + 4-methyl-hexanoyl-ACP  (cytosol)

198. 4-methyl-hexanoyl-ACP:malonyl-[acyl-carrier-protein] C-acyltransferase (decarboxylating), EC 2.3.1.0
   Malonyl-acyl-carrierprotein- + 4-methyl-hexanoyl-ACP => CO2 + ACP + 6-methyl-3-oxo-octanoyl-ACP  (cytosol)

199. 6-methyl-3-oxo-octanoyl-ACP:NADP+ oxidoreductase, EC 1.1.1.0
   NADPH + H+ + 6-methyl-3-oxo-octanoyl-ACP => NADP + 6-methyl-3-hydroxy-octanoyl-ACP  (cytosol)

200. 6-methyl-3-hydroxy-octanoyl-ACP hydro-lyase, EC 4.2.1.0
   6-methyl-3-hydroxy-octanoyl-ACP => H2O + 6-methyl-trans-oct-2-enoyl-ACP  (cytosol)

201. 6-methyl-trans-oct-2-enoyl-ACP:NAD+ oxidoreductase (A-specific), EC 1.3.1.0
   NADH + H+ + 6-methyl-trans-oct-2-enoyl-ACP => NAD + 6-methyl-octanoyl-ACP  (cytosol)

202. 8-methyl-3-oxo-decanoyl-ACP:NADP+ oxidoreductase, EC 1.1.1.0
   NADPH + H+ + 8-methyl-3-oxo-decanoyl-ACP => NADP + 8-methyl-3-hydroxy-decanoyl-ACP  (cytosol)

203. 7-methyl-octanoyl-ACP:malonyl-[acyl-carrier-protein] C-acyltransferase (decarboxylating), EC 2.3.1.0
   Malonyl-acyl-carrierprotein- + 7-methyl-octanoyl-ACP => CO2 + ACP + 9-methyl-3-oxo-decanoyl-ACP  (cytosol)

204. 9-methyl-3-oxo-decanoyl-ACP:NADP+ oxidoreductase, EC 1.1.1.0
   NADPH + H+ + 9-methyl-3-oxo-decanoyl-ACP => NADP + 9-methyl-3-hydroxy-decanoyl-ACP  (cytosol)

205. 9-methyl-3-hydroxy-decanoyl-ACP hydro-lyase, EC 4.2.1.0
   9-methyl-3-hydroxy-decanoyl-ACP => H2O + 9-methyl-trans-dec-2-enoyl-ACP  (cytosol)

206. 9-methyl-trans-dec-2-enoyl-ACP:NAD+ oxidoreductase (A-specific), EC 1.3.1.0
   NADH + H+ + 9-methyl-trans-dec-2-enoyl-ACP => NAD + 9-methyl-decanoyl-ACP  (cytosol)

207. 9-methyl-decanoyl-ACP:malonyl-[acyl-carrier-protein] C-acyltransferase (decarboxylating), EC 2.3.1.0
   Malonyl-acyl-carrierprotein- + 9-methyl-decanoyl-ACP => CO2 + ACP + 11-methyl-3-oxo-dodecanoyl-ACP  (cytosol)

208. 11-methyl-3-oxo-dodecanoyl-ACP:NADP+ oxidoreductase, EC 1.1.1.0
   NADPH + H+ + 11-methyl-3-oxo-dodecanoyl-ACP => NADP + 11-methyl-3-hydroxy-dodecanoyl-ACP  (cytosol)

209. 11-methyl-3-hydroxy-dodecanoyl-ACP hydro-lyase, EC 4.2.1.0
   11-methyl-3-hydroxy-dodecanoyl-ACP => H2O + 11-methyl-trans-dodec-2-enoyl-ACP  (cytosol)

210. 11-methyl-trans-dodec-2-enoyl-ACP:NAD+ oxidoreductase (A-specific), EC 1.3.1.0
   NADH + H+ + 11-methyl-trans-dodec-2-enoyl-ACP => NAD + 11-methyl-dodecanoyl-ACP  (cytosol)

211. 11-methyl-dodecanoyl-ACP:malonyl-[acyl-carrier-protein] C-acyltransferase (decarboxylating), EC 2.3.1.0
   Malonyl-acyl-carrierprotein- + 11-methyl-dodecanoyl-ACP => CO2 + ACP + 13-methyl-3-oxo-tetra-decanoyl-ACP  (cytosol)

212. 13-methyl-3-oxo-tetra-decanoyl-ACP:NADP+ oxidoreductase, EC 1.1.1.0
   NADPH + H+ + 13-methyl-3-oxo-tetra-decanoyl-ACP => NADP + 13-methyl-3-hydroxy-tetra-decanoyl-ACP  (cytosol)

213. 13-methyl-3-hydroxy-tetra-decanoyl-ACP hydro-lyase, EC 4.2.1.0
   13-methyl-3-hydroxy-tetra-decanoyl-ACP => H2O + 13-methyl-trans-tetra-dec-2-enoyl-ACP  (cytosol)

214. 13-methyl-trans-tetra-dec-2-enoyl-ACP:NAD+ oxidoreductase (A-specific), EC 1.3.1.0
   NADH + H+ + 13-methyl-trans-tetra-dec-2-enoyl-ACP => NAD + 13-methyl-tetra-decanoyl-ACP  (cytosol)

215. 13-methyl-tetra-decanoyl-ACP:malonyl-[acyl-carrier-protein] C-acyltransferase (decarboxylating), EC 2.3.1.0
   Malonyl-acyl-carrierprotein- + 13-methyl-tetra-decanoyl-ACP => CO2 + ACP + 15-methyl-3-oxo-hexa-decanoyl-ACP  (cytosol)

216. 15-methyl-3-oxo-hexa-decanoyl-ACP:NADP+ oxidoreductase, EC 1.1.1.0
   NADPH + H+ + 15-methyl-3-oxo-hexa-decanoyl-ACP => NADP + 15-methyl-3-hydroxy-hexa-decanoyl-ACP  (cytosol)

217. 15-methyl-3-hydroxy-hexa-decanoyl-ACP hydro-lyase, EC 4.2.1.0
   15-methyl-3-hydroxy-hexa-decanoyl-ACP => H2O + 15-methyl-trans-hexa-dec-2-enoyl-ACP  (cytosol)

218. 15-methyl-trans-hexa-dec-2-enoyl-ACP:NAD+ oxidoreductase (A-specific), EC 1.3.1.0
   NADH + H+ + 15-methyl-trans-hexa-dec-2-enoyl-ACP => NAD + 15-methyl-hexa-decanoyl-ACP  (cytosol)

219. 15-methyl-hexa-decanoyl-ACP:[acyl-carrier-protein] transferase, EC 2.3.1.0
   CoA + 2 H+ + 15-methyl-hexa-decanoyl-ACP => fa11coa + ACP  (cytosol)

220. 12-methyl-tetra-decanoyl-ACP:malonyl-[acyl-carrier-protein] C-acyltransferase (decarboxylating), EC 2.3.1.0
   Malonyl-acyl-carrierprotein- + 12-methyl-tetra-decanoyl-ACP => CO2 + ACP + 14-methyl-3-oxo-hexa-decanoyl-ACP  (cytosol)

221. 14-methyl-3-oxo-hexa-decanoyl-ACP:NADP+ oxidoreductase, EC 1.1.1.0
   NADPH + H+ + 14-methyl-3-oxo-hexa-decanoyl-ACP => NADP + 14-methyl-3-hydroxy-hexa-decanoyl-ACP  (cytosol)

222. 14-methyl-3-hydroxy-hexa-decanoyl-ACP hydro-lyase, EC 4.2.1.0
   14-methyl-3-hydroxy-hexa-decanoyl-ACP => H2O + 14-methyl-trans-hexa-dec-2-enoyl-ACP  (cytosol)

223. 14-methyl-trans-hexa-dec-2-enoyl-ACP:NAD+ oxidoreductase (A-specific), EC 1.3.1.0
   NADH + H+ + 14-methyl-trans-hexa-dec-2-enoyl-ACP => NAD + 14-methyl-hexa-decanoyl-ACP  (cytosol)

224. 14-methyl-hexa-decanoyl-ACP:[acyl-carrier-protein] transferase, EC 2.3.1.0
   CoA + 2 H+ + 14-methyl-hexa-decanoyl-ACP => fa12coa + ACP  (cytosol)

225. 5-methyl-hexanoyl-ACP:malonyl-[acyl-carrier-protein] C-acyltransferase (decarboxylating), EC 2.3.1.0
   Malonyl-acyl-carrierprotein- + 5-methyl-hexanoyl-ACP => CO2 + ACP + 7-methyl-3-oxo-octanoyl-ACP  (cytosol)

226. 7-methyl-3-oxo-octanoyl-ACP:NADP+ oxidoreductase, EC 1.1.1.0
   NADPH + H+ + 7-methyl-3-oxo-octanoyl-ACP => NADP + 7-methyl-3-hydroxy-octanoyl-ACP  (cytosol)

227. 7-methyl-3-hydroxy-octanoyl-ACP hydro-lyase, EC 4.2.1.0
   7-methyl-3-hydroxy-octanoyl-ACP => H2O + 7-methyl-trans-oct-2-enoyl-ACP  (cytosol)

228. 7-methyl-trans-oct-2-enoyl-ACP:NAD+ oxidoreductase (A-specific), EC 1.3.1.0
   NADH + H+ + 7-methyl-trans-oct-2-enoyl-ACP => NAD + 7-methyl-octanoyl-ACP  (cytosol)

229. 10-methyl-dodecanoyl-ACP:malonyl-[acyl-carrier-protein] C-acyltransferase (decarboxylating), EC 2.3.1.0
   Malonyl-acyl-carrierprotein- + 10-methyl-dodecanoyl-ACP => CO2 + ACP + 12-methyl-3-oxo-tetra-decanoyl-ACP  (cytosol)

230. 12-methyl-3-oxo-tetra-decanoyl-ACP:NADP+ oxidoreductase, EC 1.1.1.0
   NADPH + H+ + 12-methyl-3-oxo-tetra-decanoyl-ACP => NADP + 12-methyl-3-hydroxy-tetra-decanoyl-ACP  (cytosol)

231. 12-methyl-3-hydroxy-tetra-decanoyl-ACP hydro-lyase, EC 4.2.1.0
   12-methyl-3-hydroxy-tetra-decanoyl-ACP => H2O + 12-methyl-trans-tetra-dec-2-enoyl-ACP  (cytosol)

232. 12-methyl-trans-tetra-dec-2-enoyl-ACP:NAD+ oxidoreductase (A-specific), EC 1.3.1.0
   NADH + H+ + 12-methyl-trans-tetra-dec-2-enoyl-ACP => NAD + 12-methyl-tetra-decanoyl-ACP  (cytosol)

233. 5-methyl-3-oxo-hexanoyl-ACP:NADP+ oxidoreductase, EC 1.1.1.0
   NADPH + H+ + 5-methyl-3-oxo-hexanoyl-ACP => NADP + 5-methyl-3-hydroxy-hexanoyl-ACP  (cytosol)

234. 5-methyl-3-hydroxy-hexanoyl-ACP hydro-lyase, EC 4.2.1.0
   5-methyl-3-hydroxy-hexanoyl-ACP => H2O + 5-methyl-trans-hex-2-enoyl-ACP  (cytosol)

235. 5-methyl-trans-hex-2-enoyl-ACP:NAD+ oxidoreductase (A-specific), EC 1.3.1.0
   NADH + H+ + 5-methyl-trans-hex-2-enoyl-ACP => NAD + 5-methyl-hexanoyl-ACP  (cytosol)

236. 10-methyl-3-oxo-dodecanoyl-ACP:NADP+ oxidoreductase, EC 1.1.1.0
   NADPH + H+ + 10-methyl-3-oxo-dodecanoyl-ACP => NADP + 10-methyl-3-hydroxy-dodecanoyl-ACP  (cytosol)

237. 10-methyl-3-hydroxy-dodecanoyl-ACP hydro-lyase, EC 4.2.1.0
   10-methyl-3-hydroxy-dodecanoyl-ACP => H2O + 10-methyl-trans-dodec-2-enoyl-ACP  (cytosol)

238. 10-methyl-trans-dodec-2-enoyl-ACP:NAD+ oxidoreductase (A-specific), EC 1.3.1.0
   NADH + H+ + 10-methyl-trans-dodec-2-enoyl-ACP => NAD + 10-methyl-dodecanoyl-ACP  (cytosol)